EMBL GEMs Lactobacillus paracasei subsp paracasei JCM 8130: Cofactor and Prosthetic Group Biosynthesis
Organism: Lactobacillus paracasei subsp paracasei JCM 8130
65 reactions and 40 genes.
The model file names no subsystems; reactions are grouped by the subsystem or pathway that their identifiers have in BiGG, VMH, KEGG or MetaCyc, so a group may be only a fragment of its pathway.

reaction | equation | compartment | EC | gene rule | PMID
4-aminobenzoate synthase | 4-amino-4-deoxychorismate -> 4-Aminobenzoate + H+ + Pyruvate | cytosol | 4.1.3.38 | WP_003594791.1 | -
S-adenosylmethione:2-demthylmenaquinole methyltransferase (menaquinone 8) | 2-Demethylmenaquinol 8 + S-Adenosyl-L-methionine -> S-Adenosyl-L-homocysteine + H+ + Menaquinol 8 | cytosol | 2.1.1.163 | - | -
Biotin synthase | Dethiobiotin + 2 Sulfur <-> Biotin + Hydrogen sulfide | cytosol | 2.8.1.6 | - | -
Chorismate pyruvate lyase | Chorismate -> 4-Hydroxybenzoate + Pyruvate | cytosol | 4.1.3.40 | - | -
Hydroxybenzoate octaprenyltransferase | 4-Hydroxybenzoate + All-trans-Octaprenyl diphosphate -> 3-Octaprenyl-4-hydroxybenzoate + Diphosphate | cytosol | 2.5.1.39 | - | -
Octaprenyl-hydroxybenzoate decarboxylase | 3-Octaprenyl-4-hydroxybenzoate + H+ -> 2-Octaprenylphenol + CO2 | cytosol | 4.1.1.98 | - | -
2-Octaprenylphenol hydroxylase | 2-Octaprenylphenol + 0.5 O2 -> 2-Octaprenyl-6-hydroxyphenol | cytosol | - | - | -
Dihydrofolate synthase | ATP + Dihydropteroate + L-Glutamate -> ADP + 7,8-Dihydrofolate + H+ + Phosphate | cytosol | 6.3.2.17 | WP_003661063.1 | -
Dihydrofolate reductase | 7,8-Dihydrofolate + H+ + Nicotinamide adenine dinucleotide phosphate - reduced <-> Nicotinamide adenine dinucleotide phosphate + 5,6,7,8-Tetrahydrofolate | cytosol | 1.5.1.3 | WP_003660945.1 | -
Flavin reductase (NAD) | H+ + Nicotinamide adenine dinucleotide - reduced + Riboflavin -> Nicotinamide adenine dinucleotide + Reduced riboflavin | cytosol | 1.5.1.41 | WP_003565458.1 | -
Glutathione oxidoreductase | Oxidized glutathione + H+ + Nicotinamide adenine dinucleotide phosphate - reduced <-> 2 Reduced glutathione + Nicotinamide adenine dinucleotide phosphate | cytosol | 1.8.1.7 | WP_003661925.1 or WP_016383395.1 | -
GTP cyclohydrolase I | GTP + H2O -> 2-Amino-4-hydroxy-6-(erythro-1,2,3-trihydroxypropyl)dihydropteridine triphosphate + Formate + H+ | cytosol | 3.5.4.16 | - | -
Dihydroneopterin triphosphate pyrophosphatase | 2-Amino-4-hydroxy-6-(erythro-1,2,3-trihydroxypropyl)dihydropteridine triphosphate + H2O -> Dihydroneopterin monophosphate + H+ + Diphosphate | cytosol | 3.6.1.67 | WP_003660961.1 | -
Dihydroneopterin monophosphate dephosphorylase | Dihydroneopterin monophosphate + H2O -> Dihydroneopterin + Phosphate | cytosol | 3.6.1.- | WP_003660961.1 | -
GTP diphosphokinase | ATP + GTP -> AMP + Guanosine 3'-diphosphate 5'-triphosphate + H+ | cytosol | 2.7.6.5 | WP_003564145.1 or WP_003565701.1 | -
Guanosine 3'-diphosphate 5'-triphosphate 3'-diphosphatase | Guanosine 3'-diphosphate 5'-triphosphate + H2O -> GTP + Diphosphate | cytosol | 3.1.7.2 | - | -
Hydroxyethylthiazole kinase | 4-Methyl-5-(2-hydroxyethyl)-thiazole + ATP -> 4-Methyl-5-(2-phosphoethyl)-thiazole + ADP + H+ | cytosol | 2.7.1.50 | WP_003661503.1 | -
Thiamine-phosphate diphosphorylase | 2-Methyl-4-amino-5-hydroxymethylpyrimidine diphosphate + 4-Methyl-5-(2-phosphoethyl)-thiazole + H+ -> Diphosphate + Thiamin monophosphate | cytosol | 2.5.1.3 | WP_003568887.1 or WP_003661504.1 | -
Thiamine-phosphate kinase | ATP + Thiamin monophosphate -> ADP + Thiamine diphosphate | cytosol | 2.7.4.16 | - | -
Acidphosphatase | 2 H2O + Thiamine diphosphate -> H+ + 2 Phosphate + Thiamin | cytosol | 3.1.3.2 | - | -
Hydroxymethylpyrimidine kinase (ATP) | 4-Amino-5-hydroxymethyl-2-methylpyrimidine + ATP -> 4-Amino-2-methyl-5-phosphomethylpyrimidine + ADP + H+ | cytosol | 2.7.1.49 | WP_003661504.1 or WP_003662788.1 | -
Phosphomethylpyrimidine kinase | 4-Amino-2-methyl-5-phosphomethylpyrimidine + ATP -> 2-Methyl-4-amino-5-hydroxymethylpyrimidine diphosphate + ADP | cytosol | 2.7.4.7 | WP_003563790.1 or WP_003661504.1 | -
2-Methyl-4-amino-5-hydroxymethylpyrimidine diphosphatase | 2-Methyl-4-amino-5-hydroxymethylpyrimidine diphosphate + H2O -> 4-Amino-2-methyl-5-phosphomethylpyrimidine + H+ + Phosphate | cytosol | - | WP_016376163.1 | -
Isopentenyl-diphosphate D-isomerase | Isopentenyl diphosphate <-> Dimethylallyl diphosphate | cytosol | 5.3.3.2 | WP_003660863.1 | -
Dimethylallyltranstransferase | Dimethylallyl diphosphate + Isopentenyl diphosphate -> Geranyl diphosphate + Diphosphate | cytosol | 2.5.1.1 | WP_003660686.1 | -
Geranyltranstransferase | Geranyl diphosphate + Isopentenyl diphosphate -> Farnesyl diphosphate + Diphosphate | cytosol | 2.5.1.10 | WP_003660686.1 | -
Octaprenyl pyrophosphate synthase | Farnesyl diphosphate + 5 Isopentenyl diphosphate -> All-trans-Octaprenyl diphosphate + 5 Diphosphate | cytosol | 2.5.1.90 | WP_003571154.1 | -
1,4-dihydroxy-2-naphthoate octaprenyltransferase | 1,4-Dihydroxy-2-naphthoate + All-trans-Octaprenyl diphosphate -> 2-Demethylmenaquinone 8 + CO2 + H+ + Diphosphate | cytosol | - | WP_003603213.1 | -
3-methyl-2-oxobutanoate hydroxymethyltransferase | 3-Methyl-2-oxobutanoate + H2O + 5,10-Methylenetetrahydrofolate -> 2-Dehydropantoate + 5,6,7,8-Tetrahydrofolate | cytosol | 2.1.2.11 | - | -
2-dehydropantoate 2-reductase | 2-Dehydropantoate + H+ + Nicotinamide adenine dinucleotide phosphate - reduced -> Nicotinamide adenine dinucleotide phosphate + (R)-Pantoate | cytosol | 1.1.1.169 | WP_003565495.1 | -
Pantothenate synthase | Beta-Alanine + ATP + (R)-Pantoate -> AMP + H+ + (R)-Pantothenate + Diphosphate | cytosol | 6.3.2.1 | - | -
Pantothenate kinase | ATP + (R)-Pantothenate -> D-4'-Phosphopantothenate + ADP + H+ | cytosol | 2.7.1.33 | WP_003566294.1 | -
Phosphopantothenate-cysteine ligase | D-4'-Phosphopantothenate + CTP + L-Cysteine -> N-((R)-4-Phosphopantothenoyl)-L-cysteine + CMP + H+ + Diphosphate | cytosol | 6.3.2.5 | WP_003660695.1 | -
Phosphopantothenoylcysteine decarboxylase | N-((R)-4-Phosphopantothenoyl)-L-cysteine + H+ -> CO2 + Pantetheine 4'-phosphate | cytosol | 4.1.1.36 | WP_003660695.1 | -
Pantetheine-phosphate adenylyltransferase | ATP + H+ + Pantetheine 4'-phosphate -> Dephospho-CoA + Diphosphate | cytosol | 2.7.7.3 | WP_003565253.1 | -
Dephospho-CoA kinase | ATP + Dephospho-CoA -> ADP + Coenzyme A + H+ | cytosol | 2.7.1.24 | WP_003579584.1 | -
NAD diphosphatase | H2O + Nicotinamide adenine dinucleotide -> AMP + 2 H+ + NMN | cytosol | 3.6.1.9 | WP_003661248.1 | -
Nicotinamide-nucleotide adenylyltransferase | ATP + H+ + NMN -> Nicotinamide adenine dinucleotide + Diphosphate | cytosol | 2.7.7.18 | WP_003660637.1 | -
NAD kinase | ATP + Nicotinamide adenine dinucleotide -> ADP + H+ + Nicotinamide adenine dinucleotide phosphate | cytosol | 2.7.1.23 | WP_003564146.1 | -
NADP phosphatase | H2O + Nicotinamide adenine dinucleotide phosphate -> Nicotinamide adenine dinucleotide + Phosphate | cytosol | 3.1.3.- | - | -
NAD synthase (nh3) | ATP + Deamino-NAD+ + Ammonium -> AMP + H+ + Nicotinamide adenine dinucleotide + Diphosphate | cytosol | 6.3.1.5 | WP_041091527.1 | -
Nicotinamidase | H2O + Nicotinamide -> Nicotinate + Ammonium | cytosol | 3.5.1.19 | WP_003662465.1 | -
Naphthoate synthase | O-Succinylbenzoyl-CoA -> Coenzyme A + 1,4-Dihydroxy-2-naphthoate | cytosol | 4.1.3.36 | - | -
Octanoate non-lipoylated apo domain ligase | ATP + H+ + Octanoate (n-C8:0) -> AMP + Octanoate (protein bound) + Diphosphate | cytosol | - | WP_016386941.1 | -
Lipoate synthase | [4Fe-4S] iron-sulfur cluster + 2 S-Adenosyl-L-methionine + H+ + Nicotinamide adenine dinucleotide + Octanoate (protein bound) -> [2Fe-2S] iron-sulfur cluster + 2 5'-Deoxyadenosine + 2 Fe2+ + Lipoate (protein bound) + 2 L-Methionine + Nicotinamide adenine dinucleotide - reduced | cytosol | - | - | -
Biotin synthase | [2Fe-2S] iron-sulfur cluster + S-Adenosyl-L-methionine + Dethiobiotin -> [2Fe-1S] desulfurated iron-sulfur cluster + Biotin + 5'-Deoxyadenosine + H+ + L-Methionine | cytosol | - | - | -
ISC [2Fe-2S] regeneration | [2Fe-1S] desulfurated iron-sulfur cluster + IscS with bound sulfur + IscU scaffold protein -> 4 H+ + IscS sulfur acceptor protein + IscU with bound [2Fe-2S] cluster | cytosol | - | WP_003565195.1 and WP_003569981.1 | -
ISC Cysteine desulfuration | L-Cysteine + IscS sulfur acceptor protein -> L-Alanine + IscS with bound sulfur | cytosol | - | WP_003565195.1 | -
ISC [2Fe-2S] Synthesis II | Flavin adenine dinucleotide reduced + 2 Fe2+ + 2 IscS with bound sulfur + IscU with bound [2Fe-2S] cluster -> Flavin adenine dinucleotide oxidized + 6 H+ + 2 IscS sulfur acceptor protein + IscU with two bound [2Fe-2S] clusters | cytosol | - | WP_003565195.1 and WP_003569981.1 | -
ISC [4Fe-4S] Reduction | Flavin adenine dinucleotide reduced + 2 H+ + IscU with two bound [2Fe-2S] clusters -> Flavin adenine dinucleotide oxidized + IscU with bound [4Fe-4S] cluster | cytosol | - | WP_003565195.1 and WP_003569981.1 | -
ISC [4Fe-4S] Transfer | 4 H+ + IscU with bound [4Fe-4S] cluster -> [4Fe-4S] iron-sulfur cluster + IscU scaffold protein | cytosol | - | WP_003565195.1 and WP_003569981.1 | -
ISC [2Fe-2S] Transfer | 4 H+ + IscU with bound [2Fe-2S] cluster -> [2Fe-2S] iron-sulfur cluster + IscU scaffold protein | cytosol | - | WP_003565195.1 and WP_003569981.1 | -
5'-deoxyadenosine nuclosidase | 5'-Deoxyadenosine + H2O -> 5'-deoxyribose + Adenine | cytosol | - | WP_003570151.1 | -
Riboflavin kinase | ATP + Riboflavin -> ADP + FMN + H+ | cytosol | 2.7.1.26 | WP_003594636.1 | -
FMN adenylyltransferase | ATP + FMN + H+ -> Flavin adenine dinucleotide oxidized + Diphosphate | cytosol | 2.7.7.2 | WP_003594636.1 | -
FMN reductase | FMN + H+ + Nicotinamide adenine dinucleotide - reduced -> Reduced FMN + Nicotinamide adenine dinucleotide | cytosol | 1.5.1.42 | WP_003661736.1 | -
Ribosylnicotinamide kinase | ATP + N Ribosylnicotinamide C11H15N2O5 -> ADP + H+ + NMN | cytosol | 2.7.1.22 | WP_003569189.1 | -
4-Hydroxy-L-threonine kinase | 4-Hydroxy-L-threonine + ATP -> ADP + H+ + O-Phospho-4-hydroxy-L-threonine | cytosol | 2.7.1 | - | -
4-Hydroxy-L-threonine synthase | H2O + O-Phospho-4-hydroxy-L-threonine -> 4-Hydroxy-L-threonine + Phosphate | cytosol | 4.2.3.1 | WP_003661969.1 | -
Hypothetical enyme | H2O + Pyridoxamine 5'-phosphate -> Phosphate + Pyridoxamine | cytosol | 3.1.3.74 | WP_003566807.1 | -
Pyridoxamine kinase | ATP + Pyridoxamine -> ADP + H+ + Pyridoxamine 5'-phosphate | cytosol | 2.7.1.35 | WP_003662788.1 | -
Pyridoxine 5-phosphate phosphatase | H2O + Pyridoxine 5'-phosphate -> Phosphate + Pyridoxine | cytosol | 3.1.3.74 | WP_003566807.1 or WP_003662615.1 | -
Pyridoxine kinase | ATP + Pyridoxine -> ADP + H+ + Pyridoxine 5'-phosphate | cytosol | 2.7.1.35 | WP_003662788.1 | -
Pyridoxal kinase | ATP + Pyridoxal -> ADP + H+ + Pyridoxal 5'-phosphate | cytosol | 2.7.1.35 | WP_003662788.1 | -
Pyridoxal 5-phosphate phosphatase | H2O + Pyridoxal 5'-phosphate -> Phosphate + Pyridoxal | cytosol | 3.1.3.74 | WP_003566807.1 or WP_003661288.1 or WP_003662615.1 or WP_016376163.1 | -